One subsystem of P. vulgatus ATCC 8482 (complicatedZ/CGP), a genome-scale metabolic model of an organism or community that the file does not name: 6 reactions and 5 genes.
The model file names no subsystems; reactions are grouped by the subsystem or pathway that their identifiers have in BiGG, VMH, KEGG or MetaCyc, so a group may be only a fragment of its pathway.

reaction | equation | compartment | EC | gene rule | PMID
Propanoyl-CoA:carbon-dioxide ligase (ADP-forming) | ATP + Propionyl-CoA + H2CO3 => ADP + Phosphate + H+ + D-methylmalonyl-CoA | cytosol | 6.4.1.3 | AOEDCJNG_01525 | -
Methylmalonyl-CoA epimerase | L-methylmalonyl-CoA <=> D-methylmalonyl-CoA | cytosol | 5.1.99.1 | AOEDCJNG_02577 | -
L-Isoleucine:2-oxoglutarate aminotransferase | 2-Oxoglutarate + L-Isoleucine <=> L-Glutamate + 3MOP | cytosol | 2.6.1.42 | AOEDCJNG_00279 | -
L-Valine:2-oxoglutarate aminotransferase | 2-Oxoglutarate + L-Valine <=> L-Glutamate + 3-Methyl-2-oxobutanoate | cytosol | 2.6.1.42, 2.6.1.6 | AOEDCJNG_00279 | -
L-Leucine:2-oxoglutarate aminotransferase | 2-Oxoglutarate + L-Leucine <=> L-Glutamate + 4MOP | cytosol | 2.6.1.42, 2.6.1.6, 2.6.1.67 | AOEDCJNG_00279 | -
(R)-Methylmalonyl-CoA CoA-carbonylmutase | L-methylmalonyl-CoA <=> Succinyl-CoA | cytosol | 5.4.99.2 | AOEDCJNG_00325 or AOEDCJNG_00326 | -

Subsystem: Valine, leucine and isoleucine degradation